beta-Alanine metabolism in Corynebacterium pseudotuberculosis PAT10
Subsystem of Path2Models BMID000000142157, a genome-scale metabolic model of Corynebacterium pseudotuberculosis PAT10. It holds 2 reactions and 2 genes.
The model assigns no subsystems; reactions are grouped by the KEGG pathway of their KEGG reaction, so a group may be only a fragment of its pathway. Arrows are two-way because the pipeline did not curate directions.

- H2O + acryloyl-CoA(4-) <=> 3-hydroxypropanoyl-CoA(4-) in the intracellular. 3-Hydroxypropionyl-CoA hydro-lyase (EC 4.2.1.116, 4.2.1.17), encoded by CpPAT10_0611.
- H(+) + diphosphate(3-) + AMP + (R)-pantothenate <=> beta-alanine zwitterion + ATP + (R)-pantoate in the intracellular. (R)-Pantoate:beta-alanine ligase (AMP-forming) (EC 6.3.2.1), encoded by CpPAT10_1786.